Path2Models BMID000000141777: Starch and sucrose metabolism
Organism: Rhizobium sp. (strain NGR234)
28 reactions and 47 genes.
The model assigns no subsystems; reactions are grouped by the KEGG pathway of their KEGG reaction, so a group may be only a fragment of its pathway. Arrows are two-way because the pipeline did not curate directions.

1. alpha-D-Glucose 6-phosphate ketol-isomerase (MNXR35757_i), EC 5.3.1.9
   beta-D-fructofuranose 6-phosphate(2-) ⇌ alpha-D-glucose 6-phosphate(2-)  (intracellular)
   Genes: NGR_c01170 or NGR_c06460 or MetaCyc_GBYN_117_MONOMER or MetaCyc_GBYN_645_MONOMER

2. alpha-D-Glucose 1-phosphate 1,6-phosphomutase (MNXR34277_i), EC 5.4.2.10, 5.4.2.2, 5.4.2.5, 5.4.2.6, 5.4.2.8
   alpha-D-glucose 6-phosphate(2-) ⇌ alpha-D-glucose 1-phosphate(2-)  (intracellular)
   Genes: NGR_b13930 or NGR_c28980 or MetaCyc_GBYN_2888_MONOMER

3. UTP:alpha-D-glucose-1-phosphate uridylyltransferase (MNXR37123_i), EC 2.7.7.9
   H(+) + diphosphate(3-) + UDP-D-glucose(2-) ⇌ H(+) + UTP (3-) + alpha-D-glucose 1-phosphate(2-)  (intracellular)
   Genes: NGR_b18390 or NGR_c28650 or MetaCyc_GBYN_2855_MONOMER or MetaCyc_GBYN_5532_MONOMER

4. UDP-glucose glucophosphohydrolase (MNXR39729_i), EC 3.6.1.45, 3.6.1.8, 3.6.1.9
   H2O + UDP-D-glucose(2-) ⇌ 2 H(+) + UMP(2-) + alpha-D-glucose 1-phosphate(2-)  (intracellular)
   Genes: NGR_c13030

5. CTP:alpha-D-glucose-1-phosphate cytidylyltransferase (MNXR33817_i), EC 2.7.7.33
   H(+) + diphosphate(3-) + CDP-D-glucose(2-) ⇌ H(+) + CTP(3-) + alpha-D-glucose 1-phosphate(2-)  (intracellular)
   Genes: NGR_b13430 or NGR_c24340 or MetaCyc_GBYN_2427_MONOMER or MetaCyc_GBYN_5036_MONOMER

6. ATP:alpha-D-glucose-1-phosphate adenylyltransferase (MNXR33815_i), EC 2.7.7.27
   H(+) + ATP + alpha-D-glucose 1-phosphate(2-) ⇌ diphosphate(3-) + ADP-D-glucose  (intracellular)
   Genes: NGR_c28960 or MetaCyc_GBYN_2886_MONOMER

7. ADP-glucose:1,4-alpha-D-glucan 4-alpha-D-glucosyltransferase (MNXR59368_i), EC 2.4.1.21
   linear maltodextrin + ADP ⇌ ADP-D-glucose + linear maltodextrin  (intracellular)
   Genes: NGR_b10980 or NGR_c28970

8. 1,4-alpha-D-Glucan:1,4-alpha-D-glucan 6-alpha-D-(1,4-alpha-D-glucano)-transferase (MNXR59322_i), EC 2.4.1.18
   linear maltodextrin ⇌ starch  (intracellular)
   Genes: NGR_c28950

9. 1,4-alpha-D-Glucan:orthophosphate alpha-D-glucosyltransferase (MNXR59323_i), EC 2.4.1.1
   linear maltodextrin + alpha-D-glucose 1-phosphate(2-) ⇌ starch + phosphate  (intracellular)
   Genes: NGR_c28940

10. R09995 (MNXR61295_i)
   alpha,alpha-trehalose ⇌ starch  (intracellular)
   Genes: NGR_b11120 or NGR_b17370 or NGR_c28990

11. 1,4-alpha-D-Glucan:1,4-alpha-D-glucan 4-alpha-D-glycosyltransferase (MNXR59801_i), EC 2.4.1.25
   maltose ⇌ D-glucopyranose + linear maltodextrin  (intracellular)
   Genes: NGR_c03130 or NGR_c23710

12. ATP:alpha-D-glucose 6-phosphotransferase (MNXR14890_i), EC 2.7.1.1, 2.7.1.2
   H(+) + alpha-D-glucose 6-phosphate(2-) + ADP ⇌ ATP + alpha-D-glucose  (intracellular)
   Genes: NGR_c34850

13. sucrose alpha-glucohydrolase (MNXR11052_i), EC 3.2.1.20, 3.2.1.21, 3.2.1.22, 3.2.1.26, 3.2.1.48
   sucrose + H2O ⇌ beta-D-fructofuranose + alpha-D-glucose  (intracellular)
   Genes: NGR_c03130 or NGR_c23710 or NGR_b11250 or MetaCyc_GBYN_4819_MONOMER

14. D-Glucoside glucohydrolase (MNXR59493_i), EC 3.2.1.21
   H2O + D-glucoside ⇌ a primary alcohol + alpha-D-glucose  (intracellular)
   Genes: NGR_c06710 or NGR_c29440

15. maltose glucohydrolase (MNXR14508_i), EC 3.2.1.20
   maltose + H2O ⇌ 2 alpha-D-glucose  (intracellular)
   Genes: NGR_c03130 or NGR_c23710

16. alpha-D-Glucose 6-phosphate phosphohydrolase (MNXR14892_i), EC 3.1.3.9
   H2O + alpha-D-glucose 6-phosphate(2-) ⇌ phosphate + alpha-D-glucose  (intracellular)
   Genes: NGR_c34850

17. ATP:D-fructose 6-phosphotransferase (MNXR35952_i), EC 2.7.1.1, 2.7.1.4
   H(+) + ADP + beta-D-fructofuranose 6-phosphate(2-) ⇌ beta-D-fructofuranose + ATP  (intracellular)
   Genes: NGR_c01160 or NGR_c30500 or MetaCyc_GBYN_116_MONOMER

18. Sucrose 6-phosphate fructohydrolase (MNXR57585_i), EC 3.2.1.26, 3.2.1.-
   H2O + Sucrose 6-phosphate ⇌ beta-D-fructofuranose + alpha-D-glucose 6-phosphate(2-)  (intracellular)
   Genes: NGR_b11250

19. UDPglucose:D-glucose-6-phosphate 1-alpha-D-glucosyltransferase (MNXR59394_i), EC 2.4.1.15
   H(+) + UDP + alpha,alpha-trehalose 6-phosphate(2-) ⇌ alpha-D-glucose 6-phosphate(2-) + UDP-D-glucose(2-)  (intracellular)
   Genes: NGR_a02090 or MetaCyc_GBYN_6260_MONOMER

20. UDP-glucose:NAD+ 6-oxidoreductase (MNXR24865_i), EC 1.1.1.22
   H2O + UDP-D-glucose(2-) + 2 NAD(+) ⇌ 3 H(+) + 2 NADH(2-) + UDP-alpha-D-glucuronate(3-)  (intracellular)
   Genes: NGR_c08370 or MetaCyc_GBYN_4923_MONOMER or MetaCyc_GBYN_835_MONOMER

21. UDP-glucuronate 4-epimerase (MNXR5459_i), EC 5.1.3.6
   UDP-alpha-D-galacturonate ⇌ UDP-alpha-D-glucuronate(3-)  (intracellular)
   Genes: NGR_c08380

22. UDP-glucose:glycogen 4-alpha-D-glucosyltransferase (MNXR59419_i), EC 2.4.1.12
   UDP + Cellulose ⇌ UDP-D-glucose(2-) + Cellulose  (intracellular)
   Genes: NGR_b15360 or NGR_b17760

23. 1,4-beta-D-Glucan glucohydrolase (MNXR35780_i), EC 3.2.1.21
   H2O + Cellulose ⇌ beta-D-glucose + Cellulose  (intracellular)
   Genes: NGR_c06710 or NGR_c29440

24. cellobiose glucohydrolase (MNXR14507_i), EC 3.2.1.21
   H2O + cellobiose ⇌ 2 beta-D-glucose  (intracellular)
   Genes: NGR_c06710 or NGR_c29440

25. 1,4-(1,3;1,4)-beta-D-Glucan 4-glucanohydrolase (MNXR35779_i), EC 3.2.1.4, 3.2.1.91
   H2O + Cellulose ⇌ cellobiose + Cellulose  (intracellular)
   Genes: NGR_b15380

26. Trehalose-6-phosphate phosphohydrolase (MNXR5121_i), EC 3.1.3.12
   H2O + alpha,alpha-trehalose 6-phosphate(2-) ⇌ alpha,alpha-trehalose + phosphate  (intracellular)
   Genes: NGR_a02100 or MetaCyc_GBYN_6261_MONOMER

27. beta-D-Glucose 1-phosphate 1,6-phosphomutase (MNXR6562_i), EC 5.4.2.6
   beta-D-glucose 1-phosphate(2-) ⇌ beta-D-glucose 6-phosphate(2-)  (intracellular)

28. D-xylose xylohydrolase (MNXR14817_i), EC 3.2.1.37
   H2O + 1,4-beta-D-Xylan ⇌ D-xylose + 1,4-beta-D-Xylan  (intracellular)
   Genes: NGR_c17670